Cardiolipin Biosynthesis CL(i-14:0/i-15:0/a-17:0/i-18:0)[rac] (PW449975)

Organism: Homo sapiens
Category: Metabolic

Summary:
Cardiolipin (CL) is an important component of the inner mitochondrial membrane where it constitutes about 20% of the total lipid composition. It is essential for the optimal function of numerous enzymes that are involved in mitochondrial energy metabolism (Wikipedia). Cardiolipin biosynthesis occurs mainly in the mitochondria, but there also exists an alternative synthesis route for CDP-diacylglycerol that takes place in the endoplasmic reticulum. This second route may supplement this pathway. All membrane-localized enzymes are coloured dark green in the image. First, dihydroxyacetone phosphate (or glycerone phosphate) from glycolysis is used by the cytosolic enzyme glycerol-3-phosphate dehydrogenase [NAD(+)] to synthesize sn-glycerol 3-phosphate. Second, the mitochondrial outer membrane enzyme glycerol-3-phosphate acyltransferase esterifies an acyl-group to the sn-1 position of sn-glycerol 3-phosphate to form 1-acyl-sn-glycerol 3-phosphate (lysophosphatidic acid or LPA). Third, the enzyme 1-acyl-sn-glycerol-3-phosphate acyltransferase converts LPA into phosphatidic acid (PA or 1,2-diacyl-sn-glycerol 3-phosphate) by esterifying an acyl-group to the sn-2 position of the glycerol backbone. PA is then transferred to the inner mitochondrial membrane to continue cardiolipin synthesis. Fourth, magnesium-dependent phosphatidate cytidylyltransferase catalyzes the conversion of PA into CDP-diacylglycerol. Fifth, CDP-diacylglycerol--glycerol-3-phosphate 3-phosphatidyltransferase synthesizes phosphatidylglycerophosphate (PGP). Sixth, phosphatidylglycerophosphatase and protein-tyrosine phosphatase dephosphorylates PGP to form phosphatidylglycerol (PG). Last, cardiolipin synthase catalyzes the synthesis of cardiolipin by transferring a phosphatidyl group from a second CDP-diacylglycerol to PG. It requires a divalent metal cation cofactor.

Reactions among these elements:
1. Dihydroxyacetone phosphate + NADH => Glycerol 3-phosphate + NAD; enzyme: Glycerol-3-phosphate dehydrogenase [NAD(+)], cytoplasmic (GPD1)
2. Isotetradecanoyl-CoA + Glycerol 3-phosphate => Coenzyme A + LysoPA(i-14:0/0:0); enzyme: Glycerol-3-phosphate acyltransferase (GPAM)
3. LysoPA(i-14:0/0:0) + Isopentadecanoyl-CoA => PA(i-14:0/i-15:0) + Coenzyme A; enzyme: 1-Acyl-sn-glycerol-3-phosphate acyltransferase epsilon (AGPAT5)
4. Cytidine triphosphate + PA(i-14:0/i-15:0) => Pyrophosphate + CDP-DG(i-14:0/i-15:0); enzyme: Phosphatidate cytidylyltransferase 2 (CDS2)
5. CDP-DG(i-14:0/i-15:0) + Glycerol 3-phosphate => PGP(i-14:0/i-15:0) + Cytidine monophosphate; enzyme: CDP-diacylglycerol--glycerol-3-phosphate 3-phosphatidyltransferase, mitochondrial (PGS1)

Proteins:
Glycerol-3-phosphate dehydrogenase [NAD(+)], cytoplasmic (GPD1, P21695); 1-Acyl-sn-glycerol-3-phosphate acyltransferase epsilon (AGPAT5, Q9NUQ2); Phosphatidate cytidylyltransferase 2 (CDS2, O95674); CDP-diacylglycerol--glycerol-3-phosphate 3-phosphatidyltransferase, mitochondrial (PGS1, Q32NB8); Phosphatidylglycerophosphatase and protein-tyrosine phosphatase 1 (PTPMT1, Q8WUK0); Cardiolipin synthase (CRLS1, Q9UJA2); Glycerol-3-phosphate acyltransferase

Genes in the diagram:
GPAM

Metabolites:
CDP-DG(a-17:0/i-18:0); CDP-DG(i-14:0/i-15:0); Coenzyme A; Cytidine monophosphate; Cytidine triphosphate; Dihydroxyacetone phosphate; Glycerol 3-phosphate; Hydrogen Ion; Isopentadecanoyl-CoA; Isotetradecanoyl-CoA; LysoPA(i-14:0/0:0); NAD; NADH; PA(i-14:0/i-15:0); PG(16:0/16:0); PGP(i-14:0/i-15:0); Phosphate; Pyrophosphate; Water

References:
PMID 16678169, PMID 21173190, PMID 22409430, PMID 16460752